One subsystem of iYL1228 strain model KP12771, a genome-scale metabolic model of Klebsiella pneumoniae strain KP12771: 3 reactions and 1 gene.

1. ATP maintenance requirement, EC 3.6.1.15, 3.6.1.3, 3.6.1.5
   ATP C10H12N5O13P3 + H2O => ADP C10H12N5O10P2 + H+ + Phosphate  (cytosol)

2. Nucleoside-triphosphatase (ATP), EC 3.6.1.15, 3.6.1.3, 3.6.1.5
   ATP C10H12N5O13P3 + H2O => ADP C10H12N5O10P2 + H+ + Phosphate  (cytosol)
   Genes: yjeQ [KPN_04558]

3. Biomass
   0.007 ADP-L-glycero-D-manno-heptose [cytosol] + 0.621 L-Alanine [cytosol] + 0.306 L-Arginine [cytosol] + 0.204 L-Asparagine [cytosol] + 0.31 L-Aspartate [cytosol] + 71.785 ATP C10H12N5O13P3 [cytosol] + 0.0013 Cardiolipin (tetrahexadecanoyl, n-C16:0) [periplasm] + 0.0004 Cardiolipin (tetrahexadec-9-enoyl, n-C16:1) [periplasm] + 0.0002 Cardiolipin (tetraoctadec-11-enoyl, n-C18:1) [periplasm] + 0.117 CTP C9H12N3O14P3 [cytosol] + 0.078 L-Cysteine [cytosol] + 0.017 DATP C10H12N5O12P3 [cytosol] + 0.022 DCTP C9H12N3O13P3 [cytosol] + 0.022 DGTP C10H12N5O13P3 [cytosol] + 0.142 DTDP-L-rhamnose [cytosol] + 0.017 DTTP C10H13N2O14P3 [cytosol] + 0.011 D-Glucosamine 6-phosphate [cytosol] + 0.251 L-Glutamine [cytosol] + 0.304 L-Glutamate [cytosol] + 0.539 Glycine [cytosol] + 0.124 GTP C10H12N5O14P3 [cytosol] + 66.5191 H2O [cytosol] + 0.089 L-Histidine [cytosol] + 0.199 L-Isoleucine [cytosol] + 0.005 3-Deoxy-D-manno-2-octulosonate [cytosol] + 0.383 L-Leucine [cytosol] + 0.0204 2,3,2'3'-Tetrakis(beta-hydroxymyristoyl)-D-glucosaminyl-1,6-beta-D-glucosamine 1,4'-bisphosphate [cytosol] + 0.239 L-Lysine [cytosol] + 0.053 D-Mannose 1-phosphate [cytosol] + 0.095 L-Methionine [cytosol] + 0.011 Two disacharide linked murein units, pentapeptide crosslinked tetrapeptide (A2pm->D-ala) (middle of chain) [periplasm] + 0.01148 Phosphatidylethanolamine (dihexadecanoyl, n-C16:0) [cytosol] + 0.02952 Phosphatidylethanolamine (dihexadecanoyl, n-C16:0) [periplasm] + 0.00364 Phosphatidylethanolamine (dihexadec-9enoyl, n-C16:1) [cytosol] + 0.00936 Phosphatidylethanolamine (dihexadec-9enoyl, n-C16:1) [periplasm] + 0.00224 Phosphatidylethanolamine (dioctadec-11-enoyl, n-C18:1) [cytosol] + 0.00576 Phosphatidylethanolamine (dioctadec-11-enoyl, n-C18:1) [periplasm] + 0.001185 Phosphatidylglycerol (dihexadecanoyl, n-C16:0) [cytosol] + 0.001015 Phosphatidylglycerol (dihexadecanoyl, n-C16:0) [periplasm] + 0.000377 Phosphatidylglycerol (dihexadec-9-enoyl, n-C16:1) [cytosol] + 0.000323 Phosphatidylglycerol (dihexadec-9-enoyl, n-C16:1) [periplasm] + 0.000215 Phosphatidylglycerol (dioctadec-11-enoyl, n-C18:1) [cytosol] + 0.000185 Phosphatidylglycerol (dioctadec-11-enoyl, n-C18:1) [periplasm] + 0.211 L-Phenylalanine [cytosol] + 0.191 L-Proline [cytosol] + 0.444 L-Serine [cytosol] + 0.265 L-Threonine [cytosol] + 0.066 L-Tryptophan [cytosol] + 0.0408 Tetradecanoate (n-C14:0) [cytosol] + 0.066 L-Tyrosine [cytosol] + 0.003 UDPglucose [cytosol] + 0.076 UDPgalactose [cytosol] + 0.001 UDPgalacturonate [cytosol] + 0.107 UTP C9H11N2O15P3 [cytosol] + 0.319 L-Valine [cytosol] => 71.7 ADP C10H12N5O10P2 [cytosol] + 71.7 H+ [cytosol] + 71.7 Phosphate [cytosol] + 0.51169 Diphosphate [cytosol]

Subsystem: Biomass and maintenance functions